One subsystem of azospira_genomic (mishakula-group/community_sampling), a genome-scale metabolic model of an organism or community that the file does not name: 28 reactions and 3 genes.
The model file names no subsystems; reactions are grouped by the subsystem or pathway that their identifiers have in BiGG, VMH, KEGG or MetaCyc, so a group may be only a fragment of its pathway.

1. 3-cis-Dodecenoyl-CoA delta3-cis-delta2-trans-isomerase, EC 5.3.3.8
   (3Z)-Dodecenoyl-CoA0 [oryzae_c] + 0.01 oryzae_rxn02869_oryzae_c0_oryzae_c upper bound [fraction_reaction] <=> H+0 [oryzae_c] + (2E)-Dodecenoyl-CoA0 [oryzae_c] + 0.01 oryzae_rxn02869_oryzae_c0_oryzae_c lower bound [fraction_reaction]
   Genes: oryzae_NC_016616_1_328767_326830

2. R05506, EC 2.3.1.16
   CoA0 [oryzae_c] + Benzoyl acetyl-CoA0 [oryzae_c] + 0.01 oryzae_rxn03796_oryzae_c0_oryzae_c upper bound [fraction_reaction] <=> H+0 [oryzae_c] + Acetyl-CoA0 [oryzae_c] + Benzoyl-CoA0 [oryzae_c] + 0.01 oryzae_rxn03796_oryzae_c0_oryzae_c lower bound [fraction_reaction]
   Genes: oryzae_NC_016616_1_331042_329777

3. acetyl-CoA:propanoyl-CoA 2-C-acetyltransferase, EC 2.3.1.16
   Acetyl-CoA0 [oryzae_c] + Propionyl-CoA0 [oryzae_c] + 0.01 oryzae_ACACT10m_oryzae_c upper bound [fraction_reaction] <=> CoA0 [oryzae_c] + 2-Methylacetoacetyl-CoA0 [oryzae_c] + 0.01 oryzae_ACACT10m_oryzae_c lower bound [fraction_reaction]
   Genes: oryzae_NC_016616_1_331042_329777

4. Succinyl-CoA:acetyl-CoA C-acyltransferase, EC 2.3.1.16
   CoA0 [oryzae_c] + 3-Oxoadipyl-CoA0 [oryzae_c] + 0.01 oryzae__3OXCOAT_oryzae_c lower bound [fraction_reaction] => Acetyl-CoA0 [oryzae_c] + Succinyl-CoA0 [oryzae_c]
   Genes: oryzae_NC_016616_1_331042_329777

5. butanoyl-CoA:acetyl-CoA C-butanoyltransferase, EC 2.3.1.16
   Acetyl-CoA0 [oryzae_c] + Butyryl-CoA0 [oryzae_c] + 0.01 oryzae_ACACT2_oryzae_c upper bound [fraction_reaction] <=> CoA0 [oryzae_c] + 3-Oxohexanoyl-CoA0 [oryzae_c] + 0.01 oryzae_ACACT2_oryzae_c lower bound [fraction_reaction]
   Genes: oryzae_NC_016616_1_331042_329777

6. Octanoyl-CoA:acetyl-CoA C-acyltransferase, EC 2.3.1.16
   Acetyl-CoA0 [oryzae_c] + Octanoyl-CoA0 [oryzae_c] + 0.01 oryzae_ACACT4m_oryzae_c upper bound [fraction_reaction] <=> CoA0 [oryzae_c] + 3-Oxodecanoyl-CoA0 [oryzae_c] + 0.01 oryzae_ACACT4m_oryzae_c lower bound [fraction_reaction]
   Genes: oryzae_NC_016616_1_331042_329777

7. myristoyl-CoA:acetylCoA C-myristoyltransferase, EC 2.3.1.16
   Acetyl-CoA0 [oryzae_c] + Myristoyl-CoA0 [oryzae_c] + 0.01 oryzae_ACACT7m_oryzae_c upper bound [fraction_reaction] <=> CoA0 [oryzae_c] + 3-Oxopalmitoyl-CoA0 [oryzae_c] + 0.01 oryzae_ACACT7m_oryzae_c lower bound [fraction_reaction]
   Genes: oryzae_NC_016616_1_331042_329777

8. Decanoyl-CoA:acetyl-CoA C-acyltransferase, EC 2.3.1.16
   Acetyl-CoA0 [oryzae_c] + Decanoyl-CoA0 [oryzae_c] + 0.01 oryzae_ACACT5r_1_oryzae_c upper bound [fraction_reaction] <=> CoA0 [oryzae_c] + 3-Oxododecanoyl-CoA0 [oryzae_c] + 0.01 oryzae_ACACT5r_1_oryzae_c lower bound [fraction_reaction]
   Genes: oryzae_NC_016616_1_331042_329777

9. Hexanoyl-CoA:acetyl-CoA C-acyltransferase, EC 2.3.1.16
   Acetyl-CoA0 [oryzae_c] + Hexanoyl-CoA0 [oryzae_c] + 0.01 oryzae_rxn03248_oryzae_c0_oryzae_c upper bound [fraction_reaction] <=> CoA0 [oryzae_c] + 3-Oxooctanoyl-CoA0 [oryzae_c] + 0.01 oryzae_rxn03248_oryzae_c0_oryzae_c lower bound [fraction_reaction]
   Genes: oryzae_NC_016616_1_331042_329777

10. Acyl-CoA:acetyl-CoA C-acyltransferase, EC 2.3.1.16
   Acetyl-CoA0 [oryzae_c] + Acyl-CoA0 [oryzae_c] + 0.01 oryzae_KATp_oryzae_c upper bound [fraction_reaction] <=> CoA0 [oryzae_c] + 3-Oxoacyl-CoA0 [oryzae_c] + 0.01 oryzae_KATp_oryzae_c lower bound [fraction_reaction]
   Genes: oryzae_NC_016616_1_331042_329777

11. Lauroyl-CoA:acetyl-CoA C-acyltransferase, EC 2.3.1.16
   Acetyl-CoA0 [oryzae_c] + Lauroyl-CoA0 [oryzae_c] + 0.01 oryzae_ACACT6m_oryzae_c upper bound [fraction_reaction] <=> CoA0 [oryzae_c] + 3-Oxotetradecanoyl-CoA0 [oryzae_c] + 0.01 oryzae_ACACT6m_oryzae_c lower bound [fraction_reaction]
   Genes: oryzae_NC_016616_1_331042_329777

12. R07891, EC 2.3.1.16
   Acetyl-CoA0 [oryzae_c] + OPC6-CoA0 [oryzae_c] + 0.01 oryzae_rxn07681_oryzae_c0_oryzae_c upper bound [fraction_reaction] <=> CoA0 [oryzae_c] + 3-Oxo-OPC8-CoA0 [oryzae_c] + 0.01 oryzae_rxn07681_oryzae_c0_oryzae_c lower bound [fraction_reaction]
   Genes: oryzae_NC_016616_1_331042_329777

13. R07895, EC 2.3.1.16
   Acetyl-CoA0 [oryzae_c] + OPC4-CoA0 [oryzae_c] + 0.01 oryzae_rxn07685_oryzae_c0_oryzae_c upper bound [fraction_reaction] <=> CoA0 [oryzae_c] + 3-Oxo-OPC6-CoA0 [oryzae_c] + 0.01 oryzae_rxn07685_oryzae_c0_oryzae_c lower bound [fraction_reaction]
   Genes: oryzae_NC_016616_1_331042_329777

14. R07899, EC 2.3.1.16
   Acetyl-CoA0 [oryzae_c] + (+)-7-Isojasmonic acid CoA0 [oryzae_c] + 0.01 oryzae_rxn07689_oryzae_c0_oryzae_c upper bound [fraction_reaction] <=> CoA0 [oryzae_c] + 3-Oxo-OPC4-CoA0 [oryzae_c] + 0.01 oryzae_rxn07689_oryzae_c0_oryzae_c lower bound [fraction_reaction]
   Genes: oryzae_NC_016616_1_331042_329777

15. R07937, EC 2.3.1.16
   Acetyl-CoA0 [oryzae_c] + (4Z,7Z,10Z,13Z,16Z,19Z)-Docosahexaenoyl-CoA0 [oryzae_c] + 0.01 oryzae_rxn07727_oryzae_c0_oryzae_c upper bound [fraction_reaction] <=> CoA0 [oryzae_c] + (6Z,9Z,12Z,15Z,18Z,21Z)-3-Oxotetracosahexa-6,9,12,15,18,21-enoyl-CoA0 [oryzae_c] + 0.01 oryzae_rxn07727_oryzae_c0_oryzae_c lower bound [fraction_reaction]
   Genes: oryzae_NC_016616_1_331042_329777

16. R07953, EC 2.3.1.16
   Acetyl-CoA0 [oryzae_c] + (4Z,7Z,10Z,13Z,16Z)-Docosapentaenoyl-CoA0 [oryzae_c] + 0.01 oryzae_rxn07743_oryzae_c0_oryzae_c upper bound [fraction_reaction] <=> CoA0 [oryzae_c] + (6Z,9Z,12Z,15Z,18Z)-3-Oxotetracosapenta-6,9,12,15,18-enoyl-CoA0 [oryzae_c] + 0.01 oryzae_rxn07743_oryzae_c0_oryzae_c lower bound [fraction_reaction]
   Genes: oryzae_NC_016616_1_331042_329777

17. 7-methyl-3-oxo-6-octenoyl-CoA:acetyl-CoA C-acyltransferase, EC 2.3.1.16
   CoA0 [oryzae_c] + 7-Methyl-3-oxo-6-octenoyl-CoA0 [oryzae_c] + 0.01 oryzae_rxn07880_oryzae_c0_oryzae_c upper bound [fraction_reaction] <=> Acetyl-CoA0 [oryzae_c] + 5-Methylhex-4-enoyl-CoA0 [oryzae_c] + 0.01 oryzae_rxn07880_oryzae_c0_oryzae_c lower bound [fraction_reaction]
   Genes: oryzae_NC_016616_1_331042_329777

18. 3-methylcrotonyl-CoA:acetyl-CoA C-acyltransferase, EC 2.3.1.16
   CoA0 [oryzae_c] + 5-Methyl-3-oxo-4-hexenoyl-CoA0 [oryzae_c] + 0.01 oryzae_rxn07884_oryzae_c0_oryzae_c upper bound [fraction_reaction] <=> H+0 [oryzae_c] + Acetyl-CoA0 [oryzae_c] + Dimethylacryloyl-CoA0 [oryzae_c] + 0.01 oryzae_rxn07884_oryzae_c0_oryzae_c lower bound [fraction_reaction]
   Genes: oryzae_NC_016616_1_331042_329777

19. acyl-CoA oxidase, EC 1.3.3.6
   H+0 [oryzae_c] + O20 [oryzae_c] + strcoa0 [oryzae_c] + 0.01 oryzae_rxn09475_oryzae_c0_oryzae_c upper bound [fraction_reaction] => H2O20 [oryzae_c] + (2E)-Octadecenoyl-CoA0 [oryzae_c]
   Genes: oryzae_NC_016616_1_3610191_3611357

20. 3-ketoacyl-CoA thiolase, EC 2.3.1.16
   CoA0 [oryzae_c] + 3-Oxostearoyl-CoA0 [oryzae_c] + 0.01 oryzae_rxn08767_oryzae_c0_oryzae_c upper bound [fraction_reaction] => H+0 [oryzae_c] + Acetyl-CoA0 [oryzae_c] + Palmitoyl-CoA0 [oryzae_c]
   Genes: oryzae_NC_016616_1_331042_329777

21. acyl-CoA oxidase, EC 1.3.3.6
   O20 [oryzae_c] + Palmitoyl-CoA0 [oryzae_c] + 0.01 oryzae_rxn09476_oryzae_c0_oryzae_c upper bound [fraction_reaction] => H2O20 [oryzae_c] + (2E)-Hexadecenoyl-CoA0 [oryzae_c]
   Genes: oryzae_NC_016616_1_3610191_3611357

22. cis,cis-3,6-Dodecadienoyl-CoA delta3-cis-delta2-trans-isomerase, EC 5.3.3.8
   cis,cis-3,6-Dodecadienoyl-CoA0 [oryzae_c] + 0.01 oryzae_rxn03254_oryzae_c0_oryzae_c upper bound [fraction_reaction] <=> trans,cis-Lauro-2,6-dienoyl-CoA0 [oryzae_c] + 0.01 oryzae_rxn03254_oryzae_c0_oryzae_c lower bound [fraction_reaction]
   Genes: oryzae_NC_016616_1_328767_326830

23. hexadecenoyl-coa cis-trans isomerization, EC 5.3.3.8
   Hexadecenoyl-CoA0 [oryzae_c] + 0.01 oryzae_rxn08706_oryzae_c0_oryzae_c upper bound [fraction_reaction] => H+0 [oryzae_c] + (2E)-Hexadecenoyl-CoA0 [oryzae_c]
   Genes: oryzae_NC_016616_1_328767_326830

24. Octadecenoyl-coa cis-trans isomerization, EC 5.3.3.8
   Octadecenoyl-CoA0 [oryzae_c] + 0.01 oryzae_rxn09038_oryzae_c0_oryzae_c upper bound [fraction_reaction] => (2E)-Octadecenoyl-CoA0 [oryzae_c]
   Genes: oryzae_NC_016616_1_328767_326830

25. tetradecenoyl-coa cis-trans isomerization, EC 5.3.3.8
   Tetradecenoyl-CoA0 [oryzae_c] + 0.01 oryzae_rxn09288_oryzae_c0_oryzae_c upper bound [fraction_reaction] => H+0 [oryzae_c] + (2E)-Tetradecenoyl-CoA0 [oryzae_c]
   Genes: oryzae_NC_016616_1_328767_326830

26. acyl-CoA oxidase, EC 1.3.3.6
   O20 [oryzae_c] + Myristoyl-CoA0 [oryzae_c] + 0.01 oryzae_rxn09477_oryzae_c0_oryzae_c upper bound [fraction_reaction] => H2O20 [oryzae_c] + (2E)-Tetradecenoyl-CoA0 [oryzae_c]
   Genes: oryzae_NC_016616_1_3610191_3611357

27. acyl-CoA oxidase, EC 1.3.3.6
   O20 [oryzae_c] + Lauroyl-CoA0 [oryzae_c] + 0.01 oryzae_rxn09478_oryzae_c0_oryzae_c upper bound [fraction_reaction] => H2O20 [oryzae_c] + (2E)-Dodecenoyl-CoA0 [oryzae_c]
   Genes: oryzae_NC_016616_1_3610191_3611357

28. acyl-CoA oxidase, EC 1.3.3.6
   O20 [oryzae_c] + Decanoyl-CoA0 [oryzae_c] + 0.01 oryzae_rxn09479_oryzae_c0_oryzae_c upper bound [fraction_reaction] => H2O20 [oryzae_c] + (2E)-Decenoyl-CoA0 [oryzae_c]
   Genes: oryzae_NC_016616_1_3610191_3611357

Subsystem: 9-cis, 11-trans-octadecadienoyl-CoA degradation (isomerase-dependent, yeast)